One subsystem of 520.1019 (emmamglass/ProbioticsAndWomensHealth), a genome-scale metabolic model of Bordetella pertussis: 13 reactions and 25 genes.
The model file names no subsystems; reactions are grouped by the subsystem or pathway that their identifiers have in BiGG, VMH, KEGG or MetaCyc, so a group may be only a fragment of its pathway.
Identifiers like bpe:BP0773 are KEGG genes, often of other species, which seem to stand in for this genome's matching genes.

1. Acetolactate Synthase, EC 2.2.1.6
   2 Pyruvate + H+ → ALCTT + CO2  (cytosol)
   Genes: bpe:BP0773 or bpe:BP0789 or bpe:BP0790 or bpe:BP0467 or bpe:BP1535 or bpe:BP1538 or bpe:BP1860 or rub:GBA63_11955 or bpa:BPP0829 or bbh:BN112_4593 or bpe:BP0784 or ssy:SLG_27660

2. 2,3-Dihydroxy-3-Methylbutanoate:Nadp+ Oxidoreductase (Isomerizing), EC 1.1.1.86
   NADPH + H+ + ALCTT ⇌ NADP + 2,3-Dihydroxy-isovalerate  (cytosol)
   Genes: bpe:BP0791

3. 2,3-Dihydroxy-3-methylbutanoate hydro-lyase, EC 4.2.1.9
   2,3-Dihydroxy-isovalerate → H2O + 3-Methyl-2-oxobutanoate  (cytosol)
   Genes: bpe:BP3043 or bpe:BP0289

4. 3-CH3-2-OXOBUTANOATE-OH-CH3-XFER-RXN, EC 2.1.2.11
   H2O + 3-Methyl-2-oxobutanoate + 5-10-Methylenetetrahydrofolate ⇌ Tetrahydrofolate + 2-Dehydropantoate  (cytosol)
   Genes: bpe:BP2850

5. (R)-Pantoate:NADP+ 2-oxidoreductase, EC 1.1.1.169
   Pantoate + NADP ⇌ 2-Dehydropantoate + NADPH + H+  (cytosol)
   Genes: bpe:BP1360

6. CoA:apo-[acyl-carrier-protein] pantetheinephosphotransferase, EC 2.7.8.-, 2.7.8.7
   apo-ACP + CoA ⇌ Adenosine 3-5-bisphosphate + ACP  (cytosol)
   Genes: bpe:BP2079 or acti:UA75_21480 or nci:NCTC10296_00707 or ahm:TL08_17625

7. ATP:pantothenate 4'-phosphotransferase, EC 2.7.1.33, 2.7.1.34
   Pantetheine + ATP ⇌ Phosphopantetheine + ADP + H+  (cytosol)
   Genes: bpe:BP0097

8. Pantetheine-Phosphate Adenylyltransferase, EC 2.7.7.3
   ATP + Phosphopantetheine → PPi + Dephospho-CoA  (cytosol)
   Genes: bpe:BP3471

9. Dephospho-Coa Kinase, EC 2.7.1.24
   Dephospho-CoA + ATP → ADP + CoA + H+  (cytosol)
   Genes: bbh:BN112_3988

10. ATP:pantothenate 4'-phosphotransferase, EC 2.7.1.33
   ATP + PAN ⇌ ADP + H+ + 4-phosphopantothenate  (cytosol)
   Genes: bpe:BP0097

11. (R)-4'-Phosphopantothenate:L-Cysteine Ligase, EC 6.3.2.5
   4-phosphopantothenate + CTP + L-Cysteine → PPi + CMP + 2 H+ + (R)-4'-Phosphopantothenoyl-L-cysteine  (cytosol)
   Genes: bpe:BP1751

12. N-[(R)-4'-Phosphopantothenoyl]-L-cysteine carboxy-lyase, EC 4.1.1.36
   (R)-4'-Phosphopantothenoyl-L-cysteine + H+ → Phosphopantetheine + CO2  (cytosol)
   Genes: bpe:BP1751

13. ATP:pantothenate 4'-phosphotransferase, EC 2.7.1.33
   N-Pantothenoylcysteine + ATP ⇌ ADP + H+ + (R)-4'-Phosphopantothenoyl-L-cysteine  (cytosol)
   Genes: bpe:BP0097

Subsystem: Pantothenate and CoA biosynthesis